Path2Models BMID000000140796: Glycine, serine and threonine metabolism
Organism: Synechococcus sp. (strain JA-3-3Ab)
31 reactions and 42 genes.
The model assigns no subsystems; reactions are grouped by the KEGG pathway of their KEGG reaction, so a group may be only a fragment of its pathway. Arrows are two-way because the pipeline did not curate directions.

- ATP + L-aspartate(1-) <=> 4-phosphonato-L-aspartic acid(2-) + ADP in the intracellular. ATP:L-aspartate 4-phosphotransferase (EC 2.7.2.4), encoded by CYA_1747 or MetaCyc_GHFX_1739_MONOMER. KEGG R00480.
- H(+) + 4-phosphonato-L-aspartic acid(2-) + NADPH <=> L-aspartate 4-semialdehyde + NADP(+) + phosphate in the intracellular. L-Aspartate-4-semialdehyde:NADP+ oxidoreductase (phosphorylating) (EC 1.2.1.11), encoded by CYA_1867 or MetaCyc_GHFX_1859_MONOMER. KEGG R02291.
- H(+) + NADH(2-) + L-aspartate 4-semialdehyde <=> L-homoserine zwitterion + NAD(+) in the intracellular. L-Homoserine:NAD+ oxidoreductase (EC 1.1.1.3), encoded by CYA_1100. KEGG R01773.
- H(+) + O-phosphonato-L-homoserine(2-) + ADP <=> ATP + L-homoserine zwitterion in the intracellular. ATP:L-homoserine O-phosphotransferase (EC 2.7.1.39), encoded by CYA_1622 or MetaCyc_GHFX_1614_MONOMER. KEGG R01771.
- H(+) + L-aspartate 4-semialdehyde + NADPH <=> L-homoserine zwitterion + NADP(+) in the intracellular. L-homoserine:NADP+ oxidoreductase (EC 1.1.1.3), encoded by CYA_1100 or MetaCyc_GHFX_1094_MONOMER. KEGG R01775.
- H2O + betaine aldehyde + NADP(+) <=> 2 H(+) + betaine + NADPH in the intracellular. p-Cumic alcohol:NADP+ oxidoreductase (EC 1.2.1.8), encoded by CYA_0364. KEGG R02566.
- H2O + betaine aldehyde + NAD(+) <=> 2 H(+) + NADH(2-) + betaine in the intracellular. p-cumic alcohol:NAD+ oxidoreductase (EC 1.2.1.3, 1.2.1.8), encoded by CYA_0364. KEGG R02565.
- homocysteine zwitterion + betaine <=> N,N-dimethylglycine zwitterion + L-methionine zwitterion in the intracellular. Trimethylaminoacetate:L-homosysteine S-methyltransferase (EC 2.1.1.5), encoded by CYA_0148 or CYA_0167 or CYA_2411. KEGG R02821.
- H(+) + NADH(2-) + 3-phospho-hydroxypyruvate <=> 3-phospho-D-glycerate + NAD(+) in the intracellular. 3-Phospho-D-glycerate:NAD+ 2-oxidoreductase (EC 1.1.1.95), encoded by CYA_1354 or MetaCyc_GHFX_1346_MONOMER. KEGG R01513.
- 3-phospho-D-glycerate <=> 2-phospho-D-glycerate in the intracellular. 2-Phospho-D-glycerate 2,3-phosphomutase (EC 5.4.2.1, 5.4.2.4), encoded by CYA_1663 or CYA_2123 or MetaCyc_GHFX_1655_MONOMER or MetaCyc_GHFX_2115_MONOMER. KEGG R01518.
- H(+) + 3-phospho-D-glycerate + ADP <=> D-glycerate + ATP in the intracellular. ATP:(R)-glycerate 3-phosphotransferase (EC 2.7.1.31), encoded by CYA_1417 or MetaCyc_GHFX_1409_MONOMER. KEGG R01514.
- H(+) + NADH(2-) + 3-hydroxypyruvate <=> D-glycerate + NAD(+) in the intracellular. D-Glycerate:NAD+ 2-oxidoreductase (EC 1.1.1.26, 1.1.1.29, 1.1.1.79, 1.1.1.81), encoded by MetaCyc_GHFX_1346_MONOMER. KEGG R01388.
- H(+) + NADH(2-) + lipoylprotein <=> dihydrolipoylprotein + NAD(+) in the intracellular. dihydrolipoylprotein:NAD+ oxidoreductase (EC 1.8.1.4), encoded by CYA_2059. KEGG R03815.
- NH4(+) + dihydrolipoylprotein + (6R)-5,10-methylenetetrahydrofolate <=> (6S)-5,6,7,8-tetrahydrofolate + S(8)-aminomethyldihydrolipoylprotein in the intracellular. S-aminomethyldihydrolipoylprotein:(6S)-tetrahydrofolate aminomethyltransferase (ammonia-forming) (EC 2.1.2.10), encoded by CYA_1242 or CYA_2015. KEGG R04125.
- CO(2) + S(8)-aminomethyldihydrolipoylprotein <=> glycine + lipoylprotein in the intracellular. glycine:lipoylprotein oxidoreductase (decarboxylating and acceptor-aminomethylating) (EC 1.4.4.2), encoded by CYA_2098. KEGG R03425.
- (6R)-5,10-methylenetetrahydrofolate + H2O + glycine <=> L-serine + (6S)-5,6,7,8-tetrahydrofolate in the intracellular. 5,10-Methylenetetrahydrofolate:glycine hydroxymethyltransferase (EC 2.1.2.1), encoded by CYA_2015 or CYA_1242 or MetaCyc_GHFX_2007_MONOMER. KEGG R00945.
- NH4(+) + pyruvate <=> L-serine in the intracellular. L-serine ammonia-lyase (EC 4.2.1.13, 4.3.1.15, 4.3.1.17, 4.3.1.19), encoded by CYA_0143. KEGG R00220.
- H2O + D-glyceraldehyde 3-phosphate + L-tryptophan zwitterion <=> L-serine + (1S,2R)-1-C-(indol-3-yl)glycerol 3-phosphate(2-) in the intracellular. L-serine hydro-lyase [adding 1-C-(indol-3-yl)glycerol 3-phosphate; L-tryptophan and glyceraldehyde-3-phosphate-forming] (EC 4.2.1.20), encoded by CYA_0223 or CYA_0339 or CYA_1290 or MetaCyc_GHFX_221_MONOMER or MetaCyc_GHFX_336_MONOMER or MetaCyc_GHFX_1282_MONOMER. KEGG R02722.
- L-serine + glyoxylate <=> glycine + 3-hydroxypyruvate in the intracellular. L-Serine:glyoxylate aminotransferase (EC 2.6.1.45), encoded by CYA_2015 or MetaCyc_GHFX_1589_MONOMER. KEGG R00588.
- H2O + glycine + dioxygen <=> NH4(+) + hydrogen peroxide + glyoxylate in the intracellular. glycine:oxygen oxidoreductase (deaminating) (EC 1.4.3.19, 1.4.3.3), encoded by MetaCyc_GHFX_1052_MONOMER. KEGG R00366.
- 2-oxoglutarate + glycine <=> glyoxylate + L-glutamate in the intracellular. Glycine:2-oxoglutarate aminotransferase (EC 2.6.1.4, 2.6.1.44), no gene assigned. KEGG R00372.
- 2-oxoglutarate + O-phospho-L-serine <=> 3-phospho-hydroxypyruvate + L-glutamate in the intracellular. 3-Phosphoserine:2-oxoglutarate aminotransferase (EC 2.6.1.52), no gene assigned. KEGG R04173.
- NH4(+) + 2-oxobutanoate <=> L-threonine zwitterion in the intracellular. L-threonine ammonia-lyase (2-oxobutanoate-forming) (EC 4.3.1.19), encoded by CYA_0143 or MetaCyc_GHFX_143_MONOMER. KEGG R00996.
- O-phosphonato-L-homoserine(2-) + H2O <=> L-threonine zwitterion + phosphate in the intracellular. O-phospho-L-homoserine phosphate-lyase (adding water;L-threonine-forming) (EC 4.2.3.1, 4.2.99.2), encoded by CYA_0298 or CYA_2454 or MetaCyc_GHFX_295_MONOMER or MetaCyc_GHFX_2446_MONOMER. KEGG R01466.
- 2 H(+) + NADH(2-) + L-2-amino-3-oxobutanoate <=> L-threonine zwitterion + NAD(+) in the intracellular. L-threonine:NAD+ oxidoreductase (EC 1.1.1.103), no gene assigned. KEGG R01465.
- NH4(+) + hydrogen peroxide + methylglyoxal <=> ammonioacetone + H2O + dioxygen in the intracellular. aminoacetone:oxygen oxidoreductase(deaminating) (EC 1.4.3.21, 1.4.3.4), encoded by CYA_1346 or MetaCyc_GHFX_1338_MONOMER. KEGG R02529.
- H2O + sarcosine + dioxygen <=> hydrogen peroxide + glycine + formaldehyde in the intracellular. sarcosine:oxygen oxidoreductase (demethylating) (EC 1.5.3.1), no gene assigned. KEGG R00610.
- H2O + L-cystathionine dizwitterion <=> NH4(+) + 2-oxobutanoate + L-cysteine zwitterion in the intracellular. L-cystathionine cysteine-lyase (deaminating; 2-oxobutanoate-forming) (EC 4.4.1.1), encoded by MetaCyc_GHFX_1200_MONOMER. KEGG R01001.
- H2O + O-phospho-L-serine <=> L-serine + phosphate in the intracellular. O-phospho-L-serine phosphohydrolase (EC 3.1.3.2, 3.1.3.26, 3.1.3.3, 3.1.3.8), no gene assigned. KEGG R00582.
- H2O + L-cystathionine dizwitterion <=> homocysteine zwitterion + L-serine in the intracellular. L-serine hydro-lyase (adding homocysteine; L-cystathionine-forming) (EC 4.2.1.22), encoded by MetaCyc_GHFX_1200_MONOMER. KEGG R01290.
- H2O + creatine zwitterion <=> urea + sarcosine in the intracellular. Creatine amidinohydrolase (EC 3.5.3.3), no gene assigned. KEGG R01566.

Genes: CYA_1663, CYA_2123, MetaCyc_GHFX_1655_MONOMER, MetaCyc_GHFX_2115_MONOMER, CYA_0364, CYA_1417, MetaCyc_GHFX_1409_MONOMER, CYA_1354, MetaCyc_GHFX_1346_MONOMER, CYA_1747, MetaCyc_GHFX_1739_MONOMER, CYA_2015, CYA_1242, MetaCyc_GHFX_2007_MONOMER, CYA_0143, MetaCyc_GHFX_143_MONOMER, CYA_0298, CYA_2454, MetaCyc_GHFX_295_MONOMER, MetaCyc_GHFX_2446_MONOMER, CYA_1867, MetaCyc_GHFX_1859_MONOMER, CYA_1622, MetaCyc_GHFX_1614_MONOMER, CYA_2098, CYA_1100, MetaCyc_GHFX_1094_MONOMER, CYA_1346, MetaCyc_GHFX_1338_MONOMER, CYA_2059, CYA_0223, CYA_0339, CYA_1290, MetaCyc_GHFX_221_MONOMER, MetaCyc_GHFX_336_MONOMER, MetaCyc_GHFX_1282_MONOMER, CYA_0148, CYA_0167, CYA_2411, MetaCyc_GHFX_1589_MONOMER, MetaCyc_GHFX_1052_MONOMER, MetaCyc_GHFX_1200_MONOMER